Glycerophospholipid metabolism in Agrobacterium fabrum str. C58
Subsystem of Agrobacterium_tumefaciens_str._C58_SEED_model (yw595/SEED), a genome-scale metabolic model of Agrobacterium fabrum str. C58. It holds 5 reactions and 11 genes.
The model file names no subsystems; reactions are grouped by the subsystem or pathway that their identifiers have in BiGG, VMH, KEGG or MetaCyc, so a group may be only a fragment of its pathway.

1. sn-Glycero-3-phosphoethanolamine glycerophosphohydrolase, EC 3.1.4.46
   H2O + Glycerophosphoethanolamine <=> Glycerol-3-phosphate + Aminoethanol  (cytosol)
   Genes: (peg.4751) or (peg.1167) or (peg.5388) or (peg.4379) or (peg.4019) or (peg.1392) or (peg.5351)

2. sn-Glycerol-3-phosphate:NAD+ 2-oxidoreductase, EC 1.1.1.8
   NAD + Glycerol-3-phosphate <=> NADH + H+ + Glycerone-phosphate  (cytosol)
   Genes: peg.2655

3. sn-Glycerol-3-phosphate:(acceptor) 2-oxidoreductase, EC 1.1.99.5
   FAD + Glycerol-3-phosphate <=> Glycerone-phosphate + FADH2  (cytosol)
   Genes: (peg.3721) or (peg.3422) or (peg.3699)

4. sn-Glycerol-3-phosphate:NADP+ 2-oxidoreductase, EC 1.1.1.94
   NADP + Glycerol-3-phosphate <=> NADPH + H+ + Glycerone-phosphate  (cytosol)
   Genes: peg.2655

5. sn-Glycero-3-phosphocholine glycerophosphohydrolase, EC 3.1.4.46
   H2O + Glycerophosphocholine <=> Glycerol-3-phosphate + Choline  (cytosol)
   Genes: (peg.4751) or (peg.1167) or (peg.5388) or (peg.4379) or (peg.4019) or (peg.1392) or (peg.5351)

Genes: peg.4751, peg.1167, peg.5388, peg.4379, peg.4019, peg.1392, peg.5351, peg.2655, peg.3721, peg.3422, peg.3699